Burkholderia_cepacia_R1808_SEED_model (yw595/SEED): Trehalose Biosynthesis
Organism: Burkholderia cepacia
3 reactions and 5 genes.

- Maltose <=> TRHL in the cytosol. Maltose alpha-D-glucosylmutase (EC 5.4.99.16), encoded by peg.867.
- UDP-glucose + D-glucose-6-phosphate <=> UDP + Trehalose 6-phosphate in the cytosol. UDPglucose:D-glucose-6-phosphate 1-alpha-D-glucosyltransferase (EC 2.4.1.15), encoded by (peg.2997) or (peg.3962) or (peg.4689).
- H2O + Trehalose 6-phosphate => Phosphate + H+ + TRHL in the cytosol. Trehalose-6-phosphate phosphohydrolase (EC 3.1.3.12), encoded by peg.4688.